Pathway: Polyketide sugar unit biosynthesis - Ralstonia solanacearum CFBP2957
KEGG pathway rsc00523
Organism: Ralstonia solanacearum CFBP2957 (Prokaryotes > Bacteria > Betaproteobacteria > Ralstonia)
Derived from the reference map by orthology, which does not show that the pathway is active here.
Class: Metabolism > Metabolism of terpenoids and polyketides

dTDP-L-Rha biosynthesis, Glc-1P => dTDP-L-Rha (module M00793, complete in this genome):
Step 1: D-Glucose 1-phosphate => dTDP-glucose. dTTP + D-Glucose 1-phosphate <=> Diphosphate + dTDP-glucose (R02328, EC 2.7.7.24). Catalysed by glucose-1-phosphate thymidylyltransferase: rfbA (RCFBP_20731).
Step 2: dTDP-glucose => dTDP-4-oxo-6-deoxy-D-glucose. dTDP-glucose <=> dTDP-4-oxo-6-deoxy-D-glucose + H2O (R06513, EC 4.2.1.46). Catalysed by dTDP-glucose 4,6-dehydratase: rfbB (RCFBP_20733).
Step 3: dTDP-4-oxo-6-deoxy-D-glucose <=> dTDP-4-dehydro-beta-L-rhamnose (R06514, EC 5.1.3.13). Catalysed by dTDP-4-dehydrorhamnose 3,5-epimerase: rfbC (RCFBP_20730).
Step 4: dTDP-4-dehydro-beta-L-rhamnose => dTDP-L-rhamnose. dTDP-L-rhamnose + NADP+ <=> dTDP-4-dehydro-beta-L-rhamnose + NADPH + H+ (R02777, EC 1.1.1.133). Catalysed by dTDP-4-dehydrorhamnose reductase: rfbD (RCFBP_20732).

Compounds on the reference map, across all species:
D-Glucose 1-phosphate; dTDP-4-dehydro-beta-L-rhamnose; dTDP-glucose; dTDP-6-deoxy-beta-L-talose; dTDP-L-rhamnose; dTDP-4-amino-4,6-dideoxy-D-glucose; dTDP-D-glucuronate; dTDP-3,4-dioxo-2,6-dideoxy-D-glucose; dTDP-D-fucose; dTDP-4-dimethylamino-4,6-dideoxy-5-C-methyl-D-allose; dTDP-4-oxo-5-C-methyl-L-rhamnose; dTDP-4-amino-4,6-dideoxy-5-C-methyl-D-allose; dTDP-4-oxo-6-deoxy-D-glucose; dTDP-3-oxo-6-deoxy-D-glucose; dTDP-3-oxo-4,6-dideoxy-D-glucose; dTDP-3-amino-3,4,6-trideoxy-D-glucose; dTDP-D-desosamine; dTDP-6-deoxy-D-allose; dTDP-3-methyl-4-oxo-2,6-dideoxy-L-allose; dTDP-L-mycarose; Maltol; dTDP-L-megosamine; dTDP-L-olivose; dTDP-L-oleandrose; dTDP-4-oxo-2,6-dideoxy-D-glucose; dTDP-3-amino-3,6-dideoxy-D-glucose; dTDP-4-oxo-6-deoxy-D-allose; dTDP-4-oxo-2,6-dideoxy-L-mannose; dTDP-4-oxo-2,6-dideoxy-D-allose; dTDP-D-mycaminose; dTDP-3-amino-2,3,6-trideoxy-4-keto-D-glucose; dTDP-5-dimethyl-L-lyxose; dTDP-3-oxo-2,6-dideoxy-D-glucose; dTDP-2,6-dideoxy-D-kanosamine; dTDP-D-angolosamine; dTDP-4-oxo-2,3,6-trideoxy-D-glucose; dTDP-4-amino-2,3,4,6-tetradeoxy-D-glucose; dTDP-D-forosamine; dTDP-3-methyl-4-oxo-2,6-dideoxy-D-glucose; dTDP-3-amino-3,6-dideoxy-alpha-D-galactopyranose; dTDP-3-dimethylamino-3,6-dideoxy-alpha-D-galactopyranose; dTDP-3-dehydro-6-deoxy-alpha-D-galactopyranose; dTDP-3-acetamido-3,6-dideoxy-alpha-D-galactopyranose; dTDP-alpha-D-fucofuranose; dTDP-3-O-methyl-4-oxo-2,6-dideoxy-L-mannose; dTDP-3-N,N-dimethylamino-2,3,6-trideoxy-4-keto-D-glucose; dTDP-3-N,N-dimethylamino-4-oxo-2,3,6-trideoxy-L-allose; dTDP-4-hydroxyamino-4,6-dideoxy-alpha-D-glucose; dTDP-4-deoxy-4-thio-alpha-D-digitoxose; dTDP-3-O-methyl-beta-L-rhamnose; dTDP-4-oxo-alpha-D-xylose; dTDP-4-oxo-2-deoxy-alpha-D-pentos-2-ene; dTDP-4-oxo-2-deoxy-beta-L-xylose; dTDP-4-amino-2,4-dideoxy-beta-L-xylose; dTDP-4-methylamino-2,4-dideoxy-beta-L-xylose; dTDP-4-ethylamino-3-O-methyl-2,4-dideoxy-L-threo-pentopyranose; dTDP-3-methyl-4-oxo-alpha-D-ribopyranose; dTDP-madurosamine

Modules complete in this genome:
- dTDP-L-Rha biosynthesis, Glc-1P => dTDP-L-Rha (M00793)

Related pathways:
- Novobiocin biosynthesis; Amino sugar and nucleotide sugar metabolism; Streptomycin biosynthesis
